Synthesis and degradation of ketone bodies in Thermoproteus tenax (strain ATCC 35583 / NBRC 100435 / JCM 9277 / Kra 1)
Subsystem of Path2Models BMID000000140664, a genome-scale metabolic model of Thermoproteus tenax (strain ATCC 35583 / NBRC 100435 / JCM 9277 / Kra 1). It holds 2 reactions and 7 genes.
The model assigns no subsystems; reactions are grouped by the KEGG pathway of their KEGG reaction, so a group may be only a fragment of its pathway. Arrows are two-way because the pipeline did not curate directions.

- H(+) + CoA + (3S)-3-hydroxy-3-methylglutaryl-CoA(5-) ⇌ acetoacetyl-CoA(4-) + H2O + acetyl-CoA(4-) in the intracellular. acetyl-CoA:acetoacetyl-CoA C-acetyltransferase (thioester-hydrolysing, carboxymethyl-forming) (EC 2.3.3.10, 4.1.3.5), encoded by TTX_RS00885 [TTX_0174].
- CoA + acetoacetyl-CoA(4-) ⇌ 2 acetyl-CoA(4-) in the intracellular. Acetyl-CoA:acetyl-CoA C-acetyltransferase (EC 2.3.1.16, 2.3.1.9), encoded by TTX_RS02755 [TTX_0566] or TTX_RS02760 [TTX_0567] or TTX_RS04280 [TTX_0886] or TTX_RS04930 [TTX_1023] or TTX_RS04960 [TTX_1029] or TTX_RS05360 [TTX_1111].